One subsystem of Path2Models BMID000000142132, a genome-scale metabolic model of Escherichia coli O78:H11 (strain H10407 / ETEC): 1 reaction and 1 gene.
The model assigns no subsystems; reactions are grouped by the KEGG pathway of their KEGG reaction, so a group may be only a fragment of its pathway. Arrows are two-way because the pipeline did not curate directions.

- indole + D-glyceraldehyde 3-phosphate <=> (1S,2R)-1-C-(indol-3-yl)glycerol 3-phosphate(2-) in the intracellular. (1S,2R)-1-C-(indol-3-yl)glycerol 3-phosphate D-glyceraldehyde-3-phosphate-lyase (EC 4.1.2.8, 4.2.1.20), encoded by ETEC_1362. KEGG R02340.

Subsystem: Benzoxazinoid biosynthesis